One subsystem of AGORA2 Escherichia coli KTE138, a genome-scale metabolic model of Escherichia coli KTE138, version 2.01: 6 reactions and 8 genes.

1. UDP-apiose:apigenin 7-O-beta-D-glucoside 2-O-beta-D-apiofuranosyltransferase
   Apigenin 7-O-beta-D-glucoside + UDP-apiose ⇌ Apigenin 7-O-[beta-D-apiosyl-(1->2)-beta-D-glucoside] + H+ + UDP  (cytosol)
   Genes: WK1_RS19830

2. ATP:L-arabinose 1-phosphotransferase
   L-arabinose + ATP ⇌ ADP + beta-L-Arabinose 1-phosphate  (cytosol)
   Genes: WP_000144052.1 or WK1_RS02375

3. a-galactosidase (melibiose), EC 3.2.1.22
   H2O + Melibiose → D-Galactose + D-glucose  (cytosol)
   Genes: WK1_RS01325

4. a-galactosidase (stachyose), EC 3.2.1.22
   H2O + Stachyose ⇌ D-Galactose + Raffinose  (cytosol)
   Genes: WK1_RS01325

5. Raffinose galactohydrolase, EC 3.2.1.22
   H2O + Raffinose → D-Galactose + Sucrose  (cytosol)
   Genes: WK1_RS01325

6. sucrose hydrolyzing enzyme, EC 3.2.1.26
   H2O + Sucrose → D-Fructose + D-glucose  (cytosol)
   Genes: WK1_RS12340 or WP_000649003.1 or WK1_RS18210 or WP_000281533.1

Genes: WK1_RS19830, WP_000144052.1, WK1_RS02375, WK1_RS01325, WK1_RS12340, WP_000649003.1, WK1_RS18210, WP_000281533.1

Subsystem: Plant polysaccharide degradation